Steroid hormone biosynthesis in Mycobacterium paraintracellulare
Subsystem of 1138383.25 (emmamglass/ProbioticsAndWomensHealth), a genome-scale metabolic model of Mycobacterium paraintracellulare. It holds 15 reactions and 16 genes.
The model file names no subsystems; reactions are grouped by the subsystem or pathway that their identifiers have in BiGG, VMH, KEGG or MetaCyc, so a group may be only a fragment of its pathway.
Gene identifiers with a prefix, such as mid:MIP_01077, appear to be sequence matches in KEGG and can belong to other species.

1. 11-Deoxycortisol delta5-delat4-isomerase, EC 1.1.1.145, 5.3.3.1
   Cortodoxone + NADH + H+ ⇌ 17alpha,21-Dihydroxypregnenolone + NAD  (cytosol)
   Genes: mid:MIP_01077 or hne:HNE_1461 or msa:Mycsm_05758 or bced:DM42_5239 or mit:OCO_15430 or mit:OCO_05450 or mid:MIP_01799

2. 3Beta-Hydroxyandrost-5-En-17-One:Nad+ 3-Oxidoreductase/Delta5-Delta-4 Isomerase, EC 1.1.1.145, 5.3.3.1
   DHA + NAD ⇌ Androstenedione + NADH + H+  (cytosol)
   Genes: mid:MIP_01077 or hne:HNE_1461 or msa:Mycsm_05758 or bced:DM42_5239 or mit:OCO_15430 or mit:OCO_05450 or mid:MIP_01799

3. Testosterone delta5-delat4-isomerase, EC 1.1.1.145, 5.3.3.1
   Testosterone + NADH + H+ ⇌ Androstenediol + NAD  (cytosol)
   Genes: mid:MIP_01077 or hne:HNE_1461 or msa:Mycsm_05758 or bced:DM42_5239 or mit:OCO_15430 or mit:OCO_05450 or mid:MIP_01799

4. 16alpha-Hydroxyandrost-4-ene-3,17-dione delta5-delat4-isomerase, EC 1.1.1.145, 5.3.3.1
   4-Androsten-16alpha-ol-3,17-dione + NADH + H+ ⇌ 16alpha-Hydroxydehydroepiandrosterone + NAD  (cytosol)
   Genes: mid:MIP_01077 or hne:HNE_1461 or msa:Mycsm_05758 or bced:DM42_5239 or mit:OCO_15430 or mit:OCO_05450 or mid:MIP_01799

5. Pregnenolone:NAD+ 3-oxidoreductase, EC 1.1.1.145, 5.3.3.1
   Pregnenolone + NAD ⇌ Progesterone + NADH + H+  (cytosol)
   Genes: mid:MIP_01077 or hne:HNE_1461 or msa:Mycsm_05758 or bced:DM42_5239 or mit:OCO_15430 or mit:OCO_05450 or mid:MIP_01799

6. Cortisol delta5-delat4-isomerase, EC 1.1.1.145, 5.3.3.1
   Cortisol + NADH + H+ ⇌ 11beta,17alpha,21-Trihydroxypregnenolone + NAD  (cytosol)
   Genes: mid:MIP_01077 or hne:HNE_1461 or msa:Mycsm_05758 or bced:DM42_5239 or mit:OCO_15430 or mit:OCO_05450 or mid:MIP_01799

7. 21-Hydroxypregnenolone:NAD+ 3-oxidoreductase, EC 1.1.1.145, 5.3.3.1
   21-Hydroxypregnenolone + NAD ⇌ DOC + NADH + H+  (cytosol)
   Genes: mid:MIP_01077 or hne:HNE_1461 or msa:Mycsm_05758 or bced:DM42_5239 or mit:OCO_15430 or mit:OCO_05450 or mid:MIP_01799

8. 17alpha-Hydroxypregnenolone:NAD+ 3-oxidoreductase, EC 1.1.1.145, 5.3.3.1
   17alpha-Hydroxypregnenolone + NAD ⇌ 17alpha-Hydroxyprogesterone + NADH + H+  (cytosol)
   Genes: mid:MIP_01077 or hne:HNE_1461 or msa:Mycsm_05758 or bced:DM42_5239 or mit:OCO_15430 or mit:OCO_05450 or mid:MIP_01799

9. rxn03260, EC 2.1.1.6
   2-OH-Estradiol + S-Adenosyl-L-methionine ⇌ 2-Methoxyestradiol-17beta + S-Adenosyl-homocysteine + H+  (cytosol)
   Genes: mgi:Mflv_3499 or mchi:AN480_15215

10. S-Adenosyl-L-Methionine:2-Hydroxyestrone O-Methyltransferase, EC 2.1.1.6
   2-Hydroxyestrone + S-Adenosyl-L-methionine ⇌ 2-Methoxyestrone + S-Adenosyl-homocysteine + H+  (cytosol)
   Genes: mgi:Mflv_3499 or mchi:AN480_15215

11. Cortol:NAD+ oxidoreductase, EC 1.1.1.53
   Cortol + NAD ⇌ Urocortisol + NADH + H+  (cytosol)
   Genes: pmad:BAY61_17870 or ncy:NOCYR_2947 or mir:OCQ_50430 or aak:AA2016_6632 or mfj:MFLOJ_31960 or mit:OCO_25040

12. Cortolone:NAD+ oxidoreductase, EC 1.1.1.53
   Cortolone + NAD ⇌ Urocortisone + NADH + H+  (cytosol)
   Genes: pmad:BAY61_17870 or ncy:NOCYR_2947 or mir:OCQ_50430 or aak:AA2016_6632 or mfj:MFLOJ_31960 or mit:OCO_25040

13. 3Alpha,20Alpha,21-Trihydroxy-5Beta-Pregnane-11-One:Nad+ Oxidoreductase, EC 1.1.1.53
   3alpha,20alpha,21-Trihydroxy-5beta-pregnane-11-one + NAD ⇌ 5beta-Pregnane-3alpha,21-diol-11,20-dione + NADH + H+  (cytosol)
   Genes: pmad:BAY61_17870 or ncy:NOCYR_2947 or mir:OCQ_50430 or aak:AA2016_6632 or mfj:MFLOJ_31960 or mit:OCO_25040

14. Pregnanediol:NAD+ oxidoreductase, EC 1.1.1.53
   Diol + NAD ⇌ 3alpha-Hydroxy-5beta-pregnane-20-one + NADH + H+  (cytosol)
   Genes: pmad:BAY61_17870 or ncy:NOCYR_2947 or mir:OCQ_50430 or aak:AA2016_6632 or mfj:MFLOJ_31960 or mit:OCO_25040

15. Estrone 3-sulfate sulfohydrolase, EC 3.1.6.1, 3.1.6.2
   Estrone 3-sulfate + H2O → Estrone + Sulfate + H+  (cytosol)
   Genes: vir:X953_15095

Genes: mid:MIP_01077, hne:HNE_1461, msa:Mycsm_05758, bced:DM42_5239, mit:OCO_15430, mit:OCO_05450, mid:MIP_01799, mgi:Mflv_3499, mchi:AN480_15215, pmad:BAY61_17870, ncy:NOCYR_2947, mir:OCQ_50430, aak:AA2016_6632, mfj:MFLOJ_31960, mit:OCO_25040, vir:X953_15095